Metabolic pathways - Methylobacterium mesophilicum (part 6 of 8)
KEGG pathway mmes01100
Organism: Methylobacterium mesophilicum (Prokaryotes > Bacteria > Alphaproteobacteria > Methylobacterium)
The steps and any description are KEGG's general ones. This genome's genes are matched to them by orthology.
Only part of this genome's gene assignments is listed here.

[Further reactions]
- 2-Oxoadipate <=> Glutaryl-CoA. 2-Oxoadipate + CoA + NAD+ <=> Glutaryl-CoA + CO2 + NADH + H+ (R01933, EC 1.2.1.-). Catalysed by dihydrolipoyl dehydrogenase: lpdA, MMSR116_20665, MMSR116_21010; 2-oxoglutarate dehydrogenase E2 component (dihydrolipoamide succinyltransferase): odhB.
- Malonyl-[acyl-carrier protein] + Hexadecanoyl-[acp] <=> 3-Oxostearoyl-[acp]. Hexadecanoyl-[acp] + Malonyl-[acyl-carrier protein] <=> 3-Oxostearoyl-[acp] + Acyl-carrier protein + CO2 (R07762, EC 2.3.1.179, 2.3.1.41). Catalysed by 3-oxoacyl-[acyl-carrier-protein] synthase I: fabB; 3-oxoacyl-[acyl-carrier-protein] synthase II: MMSR116_03680, MMSR116_15520, fabF.
- 3-Oxostearoyl-[acp] <=> (3R)-3-Hydroxyoctadecanoyl-[acyl-carrier protein]. 3-Oxostearoyl-[acp] + NADPH + H+ <=> (3R)-3-Hydroxyoctadecanoyl-[acyl-carrier protein] + NADP+ (R07763, EC 1.1.1.100). Catalysed by 3-oxoacyl-[acyl-carrier protein] reductase: MMSR116_06370, MMSR116_12010, MMSR116_13455, MMSR116_15525, fabG.
- (3R)-3-Hydroxyoctadecanoyl-[acyl-carrier protein] <=> (2E)-Octadecenoyl-[acp]. (3R)-3-Hydroxyoctadecanoyl-[acyl-carrier protein] <=> (2E)-Octadecenoyl-[acp] + H2O (R07764, EC 2.3.1.-, 4.2.1.-). Catalysed by 3-hydroxyacyl-[acyl-carrier-protein] dehydratase: MMSR116_03685, fabZ.
- (2E)-Octadecenoyl-[acp] <=> Octadecanoyl-[acyl-carrier protein]. (2E)-Octadecenoyl-[acp] + NADH + H+ <=> Octadecanoyl-[acyl-carrier protein] + NAD+ (R07765, EC 1.3.1.9). Catalysed by enoyl-[acyl-carrier protein] reductase I: fabI.
- Pantetheine 4'-phosphate <=> Dephospho-CoA. Dephospho-CoA + H2O <=> Pantetheine 4'-phosphate + AMP (R03036, EC 3.6.1.9). Catalysed by nucleoside triphosphate diphosphatase: mazG (MMSR116_01100).
- Butanoyl-CoA <=> Acetoacetyl-CoA. Butanoyl-CoA + Acetoacetate <=> Butanoic acid + Acetoacetyl-CoA (R01365, EC 2.8.3.9). Catalysed by acetate CoA/acetoacetate CoA-transferase alpha subunit: MMSR116_17015; acetate CoA/acetoacetate CoA-transferase beta subunit: MMSR116_17010.
- Acetoacetyl-CoA <=> Acetoacetate. Succinyl-CoA + Acetoacetate <=> Succinate + Acetoacetyl-CoA (R00410, EC 2.8.3.5). Catalysed by 3-oxoacid CoA-transferase subunit A: MMSR116_03775; 3-oxoacid CoA-transferase subunit B: MMSR116_03780.
- Acetoacetyl-CoA <=> Acetoacetate. Acetoacetyl-CoA + Acetate <=> Acetoacetate + Acetyl-CoA (R01359, EC 2.8.3.8). Catalysed by acetate CoA/acetoacetate CoA-transferase alpha subunit: MMSR116_17015; acetate CoA/acetoacetate CoA-transferase beta subunit: MMSR116_17010.
- Acetoacetyl-CoA <=> (S)-3-Hydroxybutanoyl-CoA. (S)-3-Hydroxybutanoyl-CoA + NADP+ <=> Acetoacetyl-CoA + NADPH + H+ (R01976, EC 1.1.1.157). Catalysed by 3-hydroxybutyryl-CoA dehydrogenase: MMSR116_07770, MMSR116_22435.
- (S)-3-Hydroxybutanoyl-CoA <=> (R)-3-Hydroxybutanoyl-CoA (R03276, EC 5.1.2.3). Catalysed by 3-hydroxyacyl-CoA dehydrogenase / enoyl-CoA hydratase / 3-hydroxybutyryl-CoA epimerase: MMSR116_10700.
- (R)-3-Hydroxybutanoyl-CoA <=> Poly-beta-hydroxybutyrate. n (R)-3-Hydroxybutanoyl-CoA <=> Poly-beta-hydroxybutyrate + n CoA (R04254, EC 2.3.1.304). Catalysed by poly[(R)-3-hydroxyalkanoate] polymerase subunit PhaC: phaC (MMSR116_03435), phaC (MMSR116_26980); poly[(R)-3-hydroxyalkanoate] polymerase subunit PhaE: MMSR116_26975.
- Poly-beta-hydroxybutyrate <=> (R)-3-((R)-3-Hydroxybutanoyloxy)butanoate. Poly-beta-hydroxybutyrate + H2O <=> Poly[(R)-3-hydroxybutanoate]x + (R)-3-((R)-3-Hydroxybutanoyloxy)butanoate (R05118, EC 3.1.1.75). Catalysed by poly(3-hydroxybutyrate) depolymerase: MMSR116_04880, phaZ (MMSR116_07735), MMSR116_19770.
- 3-Oxopropanoate <=> beta-Alanine. L-Alanine + 3-Oxopropanoate <=> Pyruvate + beta-Alanine (R00907, EC 2.6.1.18). Catalysed by beta-alanine--pyruvate transaminase: MMSR116_22735.
- Propanoyl-CoA <=> Propanoyl phosphate. Propanoyl-CoA + Orthophosphate <=> Propanoyl phosphate + CoA (R00921, EC 2.3.1.8). Catalysed by phosphate acetyltransferase: MMSR116_14850.
- Methylmalonate <=> (R)-Methylmalonyl-CoA. Methylmalonate + CoA + ATP <=> (R)-Methylmalonyl-CoA + AMP + Diphosphate (R03383, EC 6.2.1.-). Catalysed by malonyl-CoA/methylmalonyl-CoA synthetase: MMSR116_31095.
- Propanoyl-CoA <=> 2-Methylacetoacetyl-CoA. Propanoyl-CoA + Acetyl-CoA <=> CoA + 2-Methylacetoacetyl-CoA (R00927, EC 2.3.1.16). Catalysed by acetyl-CoA acyltransferase: MMSR116_18990, MMSR116_25010.
- 2,5-Dichloro-4-oxohex-2-enedioate <=> 2,5-Dichloro-carboxymethylenebut-2-en-4-olide. 2,5-Dichloro-carboxymethylenebut-2-en-4-olide + H2O <=> 2,5-Dichloro-4-oxohex-2-enedioate (R06835, EC 3.1.1.45). Catalysed by carboxymethylenebutenolidase: MMSR116_00980, MMSR116_14005.
- Fumarate <=> L-Aspartate. L-Aspartate <=> Fumarate + Ammonia (R00490, EC 4.3.1.1). Catalysed by aspartate ammonia-lyase: MMSR116_09845.
- Glyoxylate + L-Aspartate <=> Oxaloacetate + Glycine. Glycine + Oxaloacetate <=> Glyoxylate + L-Aspartate (R00373, EC 2.6.1.35). Catalysed by glycine---oxaloacetate transaminase: MMSR116_17145.
- L-Glutamate <=> L-Glutamine. L-Glutamine + H2O <=> L-Glutamate + Ammonia (R00256, EC 3.5.1.2, 6.3.5.5). Catalysed by carbamoyl-phosphate synthase large subunit: carB; carbamoyl-phosphate synthase small subunit: carA; phosphoribosylformylglycinamidine synthase subunit PurQ / glutaminase: purQ.
- 2-Oxoglutarate <=> L-Glutamate. 2 L-Glutamate + NADP+ <=> L-Glutamine + 2-Oxoglutarate + NADPH + H+ (R00114, EC 1.4.1.13). Catalysed by glutamate synthase (NADPH) large chain: gltB; glutamate synthase (NADPH) small chain: MMSR116_10580.
- L-Glutamate <=> (S)-1-Pyrroline-5-carboxylate. (S)-1-Pyrroline-5-carboxylate + NAD+ + 2 H2O <=> L-Glutamate + NADH + H+ (R00707, EC 1.2.1.88). Catalysed by RHH-type transcriptional regulator, proline utilization regulon repressor / proline dehydrogenase / delta 1-pyrroline-5-carboxylate dehydrogenase: putA.
- Glyoxylate <=> Glycolate. Glycolate + NADP+ <=> Glyoxylate + NADPH + H+ (R00465, EC 1.1.1.79). Catalysed by glyoxylate/hydroxypyruvate reductase: MMSR116_13055.
- (4R)-4-Hydroxy-2-oxoglutarate <=> L-erythro-4-Hydroxyglutamate. L-erythro-4-Hydroxyglutamate + 2-Oxoglutarate <=> (4R)-4-Hydroxy-2-oxoglutarate + L-Glutamate (R05052, EC 2.6.1.1). Catalysed by aspartate aminotransferase: MMSR116_22905, MMSR116_30925.
- L-erythro-4-Hydroxyglutamate <=> L-1-Pyrroline-3-hydroxy-5-carboxylate. L-1-Pyrroline-3-hydroxy-5-carboxylate + NAD+ + 2 H2O <=> L-erythro-4-Hydroxyglutamate + NADH + H+ (R04444, EC 1.2.1.88). Catalysed by RHH-type transcriptional regulator, proline utilization regulon repressor / proline dehydrogenase / delta 1-pyrroline-5-carboxylate dehydrogenase: putA.
- L-erythro-4-Hydroxyglutamate <=> L-1-Pyrroline-3-hydroxy-5-carboxylate. L-1-Pyrroline-3-hydroxy-5-carboxylate + NADP+ + 2 H2O <=> L-erythro-4-Hydroxyglutamate + NADPH + H+ (R04445, EC 1.2.1.88). Catalysed by RHH-type transcriptional regulator, proline utilization regulon repressor / proline dehydrogenase / delta 1-pyrroline-5-carboxylate dehydrogenase: putA.
- L-erythro-4-Hydroxyglutamate <=> L-4-Hydroxyglutamate semialdehyde. L-erythro-4-Hydroxyglutamate + NADH + H+ <=> L-4-Hydroxyglutamate semialdehyde + NAD+ + H2O (R05051, EC 1.2.1.88). Catalysed by RHH-type transcriptional regulator, proline utilization regulon repressor / proline dehydrogenase / delta 1-pyrroline-5-carboxylate dehydrogenase: putA.
- (4R)-4-Hydroxy-2-oxoglutarate <=> L-erythro-4-Hydroxyglutamate. D-Aspartate + (4R)-4-Hydroxy-2-oxoglutarate <=> Oxaloacetate + L-erythro-4-Hydroxyglutamate (R05053, EC 2.6.1.21). Catalysed by D-alanine transaminase: MMSR116_11340.
- Glyoxylate <=> Glycolate. Glycolate + Acceptor <=> Glyoxylate + Reduced acceptor (R00476, EC 1.1.99.14). Catalysed by glycolate dehydrogenase FAD-linked subunit: MMSR116_05190; glycolate dehydrogenase FAD-binding subunit: MMSR116_09975; glycolate dehydrogenase iron-sulfur subunit: glcF.
- L-Serine + Glyoxylate <=> Glycine + Hydroxypyruvate. L-Serine + Pyruvate <=> Hydroxypyruvate + L-Alanine (R00585, EC 2.6.1.51). Catalysed by alanine-glyoxylate transaminase / serine-glyoxylate transaminase / serine-pyruvate transaminase: MMSR116_17145, MMSR116_21280.
- Pyridoxine <=> Pyridoxine phosphate. ATP + Pyridoxine <=> ADP + Pyridoxine phosphate (R01909, EC 2.7.1.35). Catalysed by pyridoxine kinase: pdxY (MMSR116_22515).
- Glycine <=> L-Threonine. L-Threonine <=> Glycine + Acetaldehyde (R00751, EC 4.1.2.48). Catalysed by threonine aldolase: MMSR116_03120.
- alpha-Aminopropiononitrile <=> Alanine. alpha-Aminopropiononitrile + 2 H2O <=> Alanine + Ammonia (R03542, EC 3.5.5.1). Catalysed by nitrilase: MMSR116_00720, MMSR116_00750.
- gamma-Amino-gamma-cyanobutanoate <=> Glutamate. gamma-Amino-gamma-cyanobutanoate + 2 H2O <=> Glutamate + Ammonia (R01887, EC 3.5.5.1). Catalysed by nitrilase: MMSR116_00720, MMSR116_00750.
- Pyruvate <=> (S)-Lactate. (S)-Lactate + 2 Ferricytochrome c <=> Pyruvate + 2 Ferrocytochrome c + 2 H+ (R00196, EC 1.1.2.3). Catalysed by L-lactate dehydrogenase (cytochrome): MMSR116_12350, MMSR116_19090, MMSR116_28300.
- Acetate <=> Acetyl adenylate. ATP + Acetate <=> Diphosphate + Acetyl adenylate (R00316, EC 6.2.1.1). Catalysed by acetyl-CoA synthetase: acs, MMSR116_25915.
- Acetyl adenylate <=> Acetyl-CoA. Acetyl adenylate + CoA <=> AMP + Acetyl-CoA (R00236, EC 6.2.1.1). Catalysed by acetyl-CoA synthetase: acs, MMSR116_25915.
- Acetaldehyde <=> Acetate. Acetaldehyde + NAD+ + H2O <=> Acetate + NADH + H+ (R00710, EC 1.2.1.3). Catalysed by aldehyde dehydrogenase (NAD+): MMSR116_11620, MMSR116_27405.
- Acetaldehyde <=> Acetate. Acetaldehyde + NADP+ + H2O <=> Acetate + NADPH + H+ (R00711, EC 1.2.1.-). Catalysed by aldehyde dehydrogenase: MMSR116_07195.
- Methylphosphonate <=> alpha-D-Ribose 1-methylphosphonate 5-triphosphate. ATP + Methylphosphonate <=> alpha-D-Ribose 1-methylphosphonate 5-triphosphate + Adenine (R10185, EC 2.7.8.37). Catalysed by alpha-D-ribose 1-methylphosphonate 5-triphosphate synthase subunit PhnL: phnL (MMSR116_10465); alpha-D-ribose 1-methylphosphonate 5-triphosphate synthase subunit PhnH: phnH (MMSR116_10445); alpha-D-ribose 1-methylphosphonate 5-triphosphate synthase subunit PhnG: phnG (MMSR116_10440).
- D-Ribose 1,5-bisphosphate <=> 5-Phospho-alpha-D-ribose 1-diphosphate. D-Ribose 1,5-bisphosphate + ATP <=> 5-Phospho-alpha-D-ribose 1-diphosphate + ADP (R06836, EC 2.7.4.23). Catalysed by ribose 1,5-bisphosphokinase: phnN (MMSR116_10475).
- (S)-Lactate <=> Lactoyl-CoA. Lactoyl-CoA + Propanoate <=> (S)-Lactate + Propanoyl-CoA (R01449, EC 2.8.3.1). Catalysed by propionate CoA-transferase: MMSR116_14785, MMSR116_26985.
- Pyruvate <=> Acetyl-CoA. Pyruvate + CoA + NAD+ <=> Acetyl-CoA + CO2 + NADH + H+ (R00209, EC 1.2.1.104). Catalysed by pyruvate dehydrogenase E1 component subunit alpha: pdhA (MMSR116_26170); pyruvate dehydrogenase E1 component subunit beta: MMSR116_26175; pyruvate dehydrogenase E1 component: mdeB (MMSR116_02735); dihydrolipoyl dehydrogenase: lpdA, MMSR116_20665, MMSR116_21010; pyruvate dehydrogenase E2 component (dihydrolipoyllysine-residue acetyltransferase): MMSR116_26190.
- Pyruvate <=> L-Cysteine. L-Cysteine + H2O <=> Hydrogen sulfide + Pyruvate + Ammonia (R00782, EC 4.4.1.13). Catalysed by cysteine-S-conjugate beta-lyase: metC.
- L-Cystine <=> Thiocysteine. L-Cystine + H2O <=> Pyruvate + Ammonia + Thiocysteine (R02408, EC 4.4.1.13). Catalysed by cysteine-S-conjugate beta-lyase: metC.
- L-Cysteate <=> 3-Sulfopyruvate. L-Cysteate + 2-Oxoglutarate <=> 3-Sulfopyruvate + L-Glutamate (R02433, EC 2.6.1.1). Catalysed by aspartate aminotransferase: MMSR116_22905, MMSR116_30925.
- Pyruvate <=> D-Alanine. D-Alanine + 2-Oxoglutarate <=> Pyruvate + D-Glutamate (R01148, EC 2.6.1.21). Catalysed by D-alanine transaminase: MMSR116_11340.
- Pyruvate <=> D-Alanine. D-Amino acid + Pyruvate <=> 2-Oxo acid + D-Alanine (R01344, EC 2.6.1.21). Catalysed by D-alanine transaminase: MMSR116_11340.
- Pyruvate <=> Mercaptopyruvate. Mercaptopyruvate + Thioredoxin <=> Hydrogen sulfide + Pyruvate + Thioredoxin disulfide (R03105, EC 2.8.1.2). Catalysed by thiosulfate/3-mercaptopyruvate sulfurtransferase: sseA (MMSR116_25830).
- Pyruvate <=> Acetate. Pyruvate + Ubiquinone + H2O <=> Acetate + Ubiquinol + CO2 (R03145, EC 1.2.5.1). Catalysed by pyruvate dehydrogenase (quinone): poxB (MMSR116_00250), MMSR116_06475.
- 3-Sulfinylpyruvate <=> 3-Sulfino-L-alanine. 3-Sulfino-L-alanine + 2-Oxoglutarate <=> 3-Sulfinylpyruvate + L-Glutamate (R02619, EC 2.6.1.1). Catalysed by aspartate aminotransferase: MMSR116_22905, MMSR116_30925.
- Mercaptopyruvate <=> L-Cysteine. L-Cysteine + 2-Oxoglutarate <=> Mercaptopyruvate + Glutamate (R00896, EC 2.6.1.1). Catalysed by aspartate aminotransferase: MMSR116_22905, MMSR116_30925.
- Phosphoenolpyruvate <=> Pyruvate. Nucleoside triphosphate + Pyruvate <=> NDP + Phosphoenolpyruvate (R02320, EC 2.7.1.40). Catalysed by pyruvate kinase: pyk.
- Oxaloacetate <=> L-Aspartate. L-Aspartate + H2O + Oxygen <=> Oxaloacetate + Ammonia + Hydrogen peroxide (R00357, EC 1.4.3.16). Catalysed by L-aspartate oxidase: MMSR116_13160.
- Glycine + Glyoxylate <=> D-erythro-3-Hydroxyaspartate. D-erythro-3-Hydroxyaspartate <=> Glycine + Glyoxylate (R09718, EC 4.1.3.41). Catalysed by 3-hydroxy-D-aspartate aldolase: MMSR116_01770, MMSR116_17135.
- D-erythro-3-Hydroxyaspartate <=> Iminoaspartate. D-erythro-3-Hydroxyaspartate <=> Iminoaspartate + H2O (R13464, EC 4.2.1.184). Catalysed by (3S)-3-hydroxy-D-aspartate dehydratase: MMSR116_17140.
- Glyoxylate <=> Glycolate. Glycolate + NAD+ <=> Glyoxylate + NADH + H+ (R00717, EC 1.1.1.26, 1.1.1.29). Catalysed by glyoxylate reductase: MMSR116_06770; glycerate dehydrogenase: MMSR116_21285.
- 2-Oxoglutarate <=> Succinyl-CoA. 2-Oxoglutarate + CoA + NAD+ <=> Succinyl-CoA + CO2 + NADH + H+ (R08549, EC 1.2.1.105). Catalysed by 2-oxoglutarate dehydrogenase E1 component: MMSR116_20650; dihydrolipoyl dehydrogenase: lpdA, MMSR116_20665, MMSR116_21010; 2-oxoglutarate dehydrogenase E2 component (dihydrolipoamide succinyltransferase): odhB.
- D-Glutamate <=> D-Glutamine. D-Glutamine + H2O <=> D-Glutamate + Ammonia (R01579, EC 3.5.1.2). Catalysed by phosphoribosylformylglycinamidine synthase subunit PurQ / glutaminase: purQ.
- (3S)-Citramalyl-CoA <=> (S)-2-Methylmalate. Succinyl-CoA + (S)-2-Methylmalate <=> Succinate + (3S)-Citramalyl-CoA (R03154, EC 2.8.3.22). Catalysed by itaconate CoA-transferase: MMSR116_13450.
- Succinate semialdehyde <=> 2,4-Dihydroxyhept-2-enedioate. Succinate semialdehyde + Pyruvate <=> 2,4-Dihydroxyhept-2-enedioate (R01647, EC 4.1.2.52). Catalysed by 4-hydroxy-2-oxoheptanedioate aldolase: MMSR116_16965, MMSR116_19675, MMSR116_22965.
- 2-Methylpropanoyl-CoA <=> 2-Methylprop-2-enoyl-CoA. 2-Methylpropanoyl-CoA + Acceptor <=> 2-Methylprop-2-enoyl-CoA + Reduced acceptor (R02661, EC 1.3.8.7). Catalysed by acyl-CoA dehydrogenase: MMSR116_07640, MMSR116_13460, MMSR116_22390, MMSR116_27170, MMSR116_27190, MMSR116_30340.
- 2-Methylprop-2-enoyl-CoA <=> (S)-3-Hydroxyisobutyryl-CoA. 2-Methylprop-2-enoyl-CoA + H2O <=> (S)-3-Hydroxyisobutyryl-CoA (R04224, EC 4.2.1.17). Catalysed by enoyl-CoA hydratase: MMSR116_25910; 3-hydroxyacyl-CoA dehydrogenase / enoyl-CoA hydratase / 3-hydroxybutyryl-CoA epimerase: MMSR116_10700.
- (S)-Methylmalonate semialdehyde <=> Methylmalonate. (S)-Methylmalonate semialdehyde + NAD+ + H2O <=> Methylmalonate + NADH + H+ (R03869, EC 1.2.1.3). Catalysed by aldehyde dehydrogenase (NAD+): MMSR116_11620, MMSR116_27405.
- (S)-Methylmalonate semialdehyde <=> L-3-Aminoisobutanoate. L-Alanine + (S)-Methylmalonate semialdehyde <=> Pyruvate + L-3-Aminoisobutanoate (R04187, EC 2.6.1.18). Catalysed by beta-alanine--pyruvate transaminase: MMSR116_22735.
- D-Phenylalanine <=> Phenylpyruvate. D-Phenylalanine + H2O + Quinone <=> Phenylpyruvate + Ammonia + Hydroquinone (R01374, EC 1.4.5.1). Catalysed by D-amino-acid dehydrogenase: MMSR116_01760, MMSR116_27380.
- D-Phenylalanine <=> Phenylpyruvate. D-Phenylalanine + 2-Oxoglutarate <=> Phenylpyruvate + D-Glutamate (R01582, EC 2.6.1.21). Catalysed by D-alanine transaminase: MMSR116_11340.
- 2-Phenylacetamide <=> Phenylacetic acid. 2-Phenylacetamide + H2O <=> Phenylacetic acid + Ammonia (R02540, EC 3.5.1.4). Catalysed by amidase: MMSR116_08610, MMSR116_26765, MMSR116_29825, MMSR116_29945.
- Phenylacetic acid <=> Phenylacetaldehyde. Phenylacetaldehyde + NAD+ + H2O <=> Phenylacetic acid + NADH + H+ (R02536, EC 1.2.1.39). Catalysed by phenylacetaldehyde dehydrogenase: MMSR116_11760.
- 3-Fumarylpyruvate <=> Fumarate + Pyruvate. 3-Fumarylpyruvate + H2O <=> Fumarate + Pyruvate (R01085, EC 3.7.1.20). Catalysed by fumarylpyruvate hydrolase: MMSR116_15600.
- L-Phenylalanine <=> 2-Phenylacetamide. L-Phenylalanine + Oxygen <=> 2-Phenylacetamide + CO2 (R00698, EC 1.11.1.21). Catalysed by catalase-peroxidase: katG (MMSR116_19255).
- 4-Hydroxyphenylacetaldehyde <=> 4-Hydroxyphenylacetate. 4-Hydroxyphenylacetaldehyde + NAD+ + H2O <=> 4-Hydroxyphenylacetate + NADH + H+ (R02695, EC 1.2.1.39). Catalysed by phenylacetaldehyde dehydrogenase: MMSR116_11760.
- 4-Coumaryl alcohol <=> p-Hydroxyphenyl lignin (R04007, EC 1.11.1.21). Catalysed by catalase-peroxidase: katG.
- Coniferyl alcohol <=> Guaiacyl lignin (R02596, EC 1.11.1.21). Catalysed by catalase-peroxidase: katG.
- Sinapyl alcohol <=> Syringyl lignin (R03919, EC 1.11.1.21). Catalysed by catalase-peroxidase: katG.
- Itaconate <=> Itaconyl-CoA. ATP + Itaconate + CoA <=> ADP + Orthophosphate + Itaconyl-CoA (R02404, EC 6.2.1.5). Catalysed by succinyl-CoA synthetase alpha subunit: sucD; succinyl-CoA synthetase beta subunit: sucC.
- Itaconate <=> Itaconyl-CoA. Succinyl-CoA + Itaconate <=> Succinate + Itaconyl-CoA (R02407, EC 2.8.3.-). Catalysed by itaconate CoA-transferase: MMSR116_13450.
- GTP <=> GMP. GTP + H2O <=> GMP + Diphosphate (R00426, EC 3.6.1.9). Catalysed by nucleoside triphosphate diphosphatase: mazG.
- GTP <=> Guanosine 3'-diphosphate 5'-triphosphate. ATP + GTP <=> AMP + Guanosine 3'-diphosphate 5'-triphosphate (R00429, EC 2.7.6.5). Catalysed by GTP diphosphokinase / guanosine-3',5'-bis(diphosphate) 3'-diphosphatase: MMSR116_26520.
- Guanosine 3'-diphosphate 5'-triphosphate <=> Guanosine 3',5'-bis(diphosphate). Guanosine 3'-diphosphate 5'-triphosphate + H2O <=> Guanosine 3',5'-bis(diphosphate) + Orthophosphate (R03409, EC 3.6.1.11, 3.6.1.40). Catalysed by exopolyphosphatase / guanosine-5'-triphosphate,3'-diphosphate pyrophosphatase: MMSR116_07230.
- Guanosine 3',5'-bis(diphosphate) <=> GDP. Guanosine 3',5'-bis(diphosphate) + H2O <=> GDP + Diphosphate (R00336, EC 3.1.7.2). Catalysed by GTP diphosphokinase / guanosine-3',5'-bis(diphosphate) 3'-diphosphatase: MMSR116_26520.
- GDP <=> GTP. GTP + Pyruvate <=> GDP + Phosphoenolpyruvate (R00430, EC 2.7.1.40). Catalysed by pyruvate kinase: pyk.
- GTP <=> 3',5'-Cyclic GMP. GTP <=> 3',5'-Cyclic GMP + Diphosphate (R00434, EC 4.6.1.1). Catalysed by adenylate cyclase: MMSR116_02130, MMSR116_02345, MMSR116_06230, MMSR116_11225, MMSR116_11895, MMSR116_14315, MMSR116_15010, MMSR116_16900, MMSR116_17190, MMSR116_18705, MMSR116_18905, MMSR116_19860, MMSR116_21660, MMSR116_26160, MMSR116_26675.
- Guanine <=> GMP. GMP + Diphosphate <=> Guanine + 5-Phospho-alpha-D-ribose 1-diphosphate (R01229, EC 2.4.2.8). Catalysed by hypoxanthine phosphoribosyltransferase: hpt (MMSR116_19195).
- Xanthine <=> Xanthosine 5'-phosphate. Xanthosine 5'-phosphate + Diphosphate <=> Xanthine + 5-Phospho-alpha-D-ribose 1-diphosphate (R02142, EC 2.4.2.8). Catalysed by hypoxanthine phosphoribosyltransferase: hpt.
- Xanthosine 5'-phosphate <=> Xanthosine. Xanthosine 5'-phosphate + H2O <=> Xanthosine + Orthophosphate (R02719, EC 3.1.3.5). Catalysed by 5'/3'-nucleotidase: surE.
- Xanthosine <=> Xanthine. Xanthosine + Orthophosphate <=> Xanthine + alpha-D-Ribose 1-phosphate (R02297, EC 2.4.2.1). Catalysed by purine-nucleoside phosphorylase: MMSR116_10075.
- dGTP <=> dGMP. dGTP + H2O <=> dGMP + Diphosphate (R01855, EC 3.6.1.-). Catalysed by XTP/dITP diphosphohydrolase: rdgB (MMSR116_00315).
- dGTP <=> Deoxyguanosine. dGTP + H2O <=> Deoxyguanosine + Triphosphate (R01856, EC 3.1.5.1). Catalysed by dGTPase: MMSR116_13840.
- Deoxyguanosine <=> dGMP. dGMP + H2O <=> Deoxyguanosine + Orthophosphate (R01968, EC 3.1.3.5, 3.1.3.89). Catalysed by 5'/3'-nucleotidase: surE; 5'-nucleotidase: MMSR116_24465.
- Deoxyguanosine <=> Guanine. Deoxyguanosine + Orthophosphate <=> Guanine + 2-Deoxy-D-ribose 1-phosphate (R01969, EC 2.4.2.1). Catalysed by purine-nucleoside phosphorylase: MMSR116_10075.
- Tetrahydrofolate <=> 10-Formyltetrahydrofolate. L-Methionyl-tRNA + 10-Formyltetrahydrofolate <=> Tetrahydrofolate + N-Formylmethionyl-tRNA (R03940, EC 2.1.2.9). Catalysed by methionyl-tRNA formyltransferase: MMSR116_15145.
- Tetrahydrofolate <=> 5,10-Methenyltetrahydrofolate. 5'-Phosphoribosylglycinamide + 5,10-Methenyltetrahydrofolate + H2O <=> 5'-Phosphoribosyl-N-formylglycinamide + Tetrahydrofolate (R04326, EC 2.1.2.2). Catalysed by phosphoribosylglycinamide formyltransferase 1: MMSR116_16495.
- Thiosulfate <=> Sulfite. Thiosulfate + Cyanide ion <=> Sulfite + Thiocyanate (R01931, EC 2.8.1.1). Catalysed by thiosulfate/3-mercaptopyruvate sulfurtransferase: sseA.
- AMP <=> Adenine. AMP + H2O <=> Adenine + D-Ribose 5-phosphate (R00182, EC 3.2.2.4). Catalysed by AMP nucleosidase: MMSR116_16295.
- Adenosine <=> Adenine. Adenosine + Orthophosphate <=> Adenine + alpha-D-Ribose 1-phosphate (R01561, EC 2.4.2.1). Catalysed by purine-nucleoside phosphorylase: MMSR116_10075; purine-nucleoside/S-methyl-5'-thioadenosine phosphorylase / adenosine deaminase: pgeF.
- AMP <=> Adenine. AMP + Diphosphate <=> Adenine + 5-Phospho-alpha-D-ribose 1-diphosphate (R00190, EC 2.4.2.7). Catalysed by adenine phosphoribosyltransferase: MMSR116_30750.
- ATP <=> AMP. ATP + H2O <=> AMP + Diphosphate (R00087, EC 3.6.1.9). Catalysed by nucleoside triphosphate diphosphatase: mazG.
- ATP <=> 3',5'-Cyclic AMP. ATP <=> 3',5'-Cyclic AMP + Diphosphate (R00089, EC 4.6.1.1). Catalysed by adenylate cyclase: MMSR116_02130, MMSR116_02345, MMSR116_06230, MMSR116_11225, MMSR116_11895, MMSR116_14315, MMSR116_15010, MMSR116_16900, MMSR116_17190, MMSR116_18705, MMSR116_18905, MMSR116_19860, MMSR116_21660, MMSR116_26160, MMSR116_26675.
- 3',5'-Cyclic AMP <=> AMP. 3',5'-Cyclic AMP + H2O <=> AMP (R00191, EC 3.1.4.53). Catalysed by 3',5'-cyclic-AMP phosphodiesterase: MMSR116_18685.
- dATP <=> dADP. dATP + Pyruvate <=> dADP + Phosphoenolpyruvate (R01138, EC 2.7.1.40). Catalysed by pyruvate kinase: pyk.
- dADP <=> dAMP. ATP + dAMP <=> ADP + dADP (R01547, EC 2.7.4.3). Catalysed by adenylate kinase: MMSR116_23195.
- dAMP <=> Deoxyadenosine. dAMP + H2O <=> Deoxyadenosine + Orthophosphate (R02088, EC 3.1.3.5, 3.1.3.89). Catalysed by 5'/3'-nucleotidase: surE; 5'-nucleotidase: MMSR116_24465.
- Deoxyadenosine <=> Adenine. Deoxyadenosine + Orthophosphate <=> Adenine + 2-Deoxy-D-ribose 1-phosphate (R02557, EC 2.4.2.1). Catalysed by purine-nucleoside phosphorylase: MMSR116_10075.
- Dimethyl sulfone <=> Methanesulfonic acid. Dimethyl sulfone + 2 Reduced FMN + 2 Oxygen <=> Methanesulfonic acid + Formaldehyde + 2 FMN + 2 H2O (R10203, EC 1.14.14.35). Catalysed by dimethylsulfone monooxygenase: sfnG (MMSR116_10635).
- Cob(I)yrinate a,c diamide <=> Adenosyl cobyrinate a,c diamide. Cob(I)yrinate a,c diamide + ATP <=> Adenosyl cobyrinate a,c diamide + Triphosphate (R05220, EC 2.5.1.17). Catalysed by cob(I)alamin adenosyltransferase: MMSR116_07755; cob(I)alamin adenosyltransferase: cobO.
- Phytyl diphosphate <=> Geranylgeranyl diphosphate. Geranylgeranyl diphosphate + 3 H+ + 3 NADPH <=> Phytyl diphosphate + 3 NADP+ (R02063, EC 1.3.1.83). Catalysed by geranylgeranyl diphosphate/geranylgeranyl-bacteriochlorophyllide a reductase: MMSR116_22220.
- 1-(5'-Phosphoribosyl)-5-amino-4-imidazolecarboxamide <=> 5-Amino-4-imidazolecarboxyamide. 1-(5'-Phosphoribosyl)-5-amino-4-imidazolecarboxamide + Diphosphate <=> 5-Amino-4-imidazolecarboxyamide + 5-Phospho-alpha-D-ribose 1-diphosphate (R04378, EC 2.4.2.7). Catalysed by adenine phosphoribosyltransferase: MMSR116_30750.
- Hypoxanthine <=> Adenine. Adenine + H2O <=> Hypoxanthine + Ammonia (R01244, EC 3.5.4.2). Catalysed by adenine deaminase: ade (MMSR116_13475).
- Hypoxanthine <=> Deoxyinosine. Deoxyinosine + Orthophosphate <=> Hypoxanthine + 2-Deoxy-D-ribose 1-phosphate (R02748, EC 2.4.2.1). Catalysed by purine-nucleoside phosphorylase: MMSR116_10075.
- IMP <=> Hypoxanthine. IMP + Diphosphate <=> Hypoxanthine + 5-Phospho-alpha-D-ribose 1-diphosphate (R01132, EC 2.4.2.8). Catalysed by hypoxanthine phosphoribosyltransferase: hpt.
- Chloroxanthin <=> Demethylspheroidene (R07534, EC 1.3.99.27). Catalysed by 1-hydroxycarotenoid 3,4-desaturase: crtI.
- Dimethylallyl diphosphate <=> tRNA containing 6-isopentenyladenosine. Dimethylallyl diphosphate + tRNA adenine <=> Diphosphate + tRNA containing 6-isopentenyladenosine (R01122, EC 2.5.1.75). Catalysed by tRNA dimethylallyltransferase: miaA (MMSR116_09675).
- D-Fructose 1-phosphate <=> Glycerone phosphate. D-Fructose 1-phosphate <=> Glycerone phosphate + D-Glyceraldehyde (R02568, EC 4.1.2.13). Catalysed by fructose-bisphosphate aldolase, class II: MMSR116_07160; fructose-bisphosphate aldolase, class I: MMSR116_25345.
- D-Fructose 1-phosphate <=> D-Fructose 1,6-bisphosphate. ATP + D-Fructose 1-phosphate <=> ADP + D-Fructose 1,6-bisphosphate (R13203, EC 2.7.1.56). Catalysed by 1-phosphofructokinase: pfkB (MMSR116_24820).
- D-Mannose <=> D-Mannose 6-phosphate. Protein N(pi)-phospho-L-histidine + D-Mannose <=> Protein histidine + D-Mannose 6-phosphate (R02630, EC 2.7.1.191). Catalysed by mannose PTS system EIIA component: MMSR116_15450.
- alpha-D-Glucose <=> beta-D-Glucose (R01602, EC 5.1.3.3). Catalysed by aldose 1-epimerase: MMSR116_05175, MMSR116_17510.
- beta-D-Glucose <=> beta-D-Glucose 6-phosphate. ATP + beta-D-Glucose <=> ADP + beta-D-Glucose 6-phosphate (R01600, EC 2.7.1.2). Catalysed by glucokinase: MMSR116_13080.
- CTP <=> CMP. CTP + H2O <=> CMP + Diphosphate (R00515, EC 3.6.1.9, 3.6.1.-). Catalysed by nucleoside triphosphate diphosphatase: mazG; nucleoside triphosphate pyrophosphatase: maf (MMSR116_05395), MMSR116_07720.
- CMP <=> Cytidine. CMP + H2O <=> Cytidine + Orthophosphate (R00511, EC 3.1.3.5). Catalysed by 5'/3'-nucleotidase: surE.
- Cytidine <=> Uridine. Cytidine + H2O <=> Uridine + Ammonia (R01878, EC 3.5.4.5). Catalysed by cytidine deaminase: MMSR116_10070.
- Uracil <=> Cytosine. Cytosine + H2O <=> Uracil + Ammonia (R00974, EC 3.5.4.1). Catalysed by cytosine/creatinine deaminase: MMSR116_29830.
- CDP <=> CMP. ATP + CMP <=> ADP + CDP (R00512, EC 2.7.4.25). Catalysed by CMP/dCMP kinase: MMSR116_02710.
- dCTP <=> dUTP. dCTP + H2O <=> dUTP + Ammonia (R02325, EC 3.5.4.13). Catalysed by dCTP deaminase: MMSR116_20140.
- dUDP <=> dUMP. ATP + dUMP <=> ADP + dUDP (R02098, EC 2.7.4.9). Catalysed by dTMP kinase: MMSR116_02075.
- L-Lysine <=> (3S)-3,6-Diaminohexanoate (R00461, EC 5.4.3.2). Catalysed by lysine 2,3-aminomutase: MMSR116_13970.
- D-Lysine <=> 6-Amino-2-oxohexanoate. D-Lysine + 2-Oxo acid <=> 6-Amino-2-oxohexanoate + D-Amino acid (R02851, EC 2.6.1.21). Catalysed by D-alanine transaminase: MMSR116_11340.
- L-Serine <=> 5,10-Methylenetetrahydromethanopterin. L-Serine + 5,6,7,8-Tetrahydromethanopterin <=> 5,10-Methylenetetrahydromethanopterin + Glycine + H2O (R09099, EC 2.1.2.1). Catalysed by glycine hydroxymethyltransferase: MMSR116_24575.
- Chitobiose <=> N-Acetyl-D-glucosamine. Chitobiose + H2O <=> 2 N-Acetyl-D-glucosamine (R00022, EC 3.2.1.52). Catalysed by beta-N-acetylhexosaminidase: nagZ (MMSR116_13860).
- Uroporphyrinogen I <=> Coproporphyrinogen I. Uroporphyrinogen I <=> Coproporphyrinogen I + 4 CO2 (R04972, EC 4.1.1.37). Catalysed by uroporphyrinogen decarboxylase: MMSR116_05445.
